Glycerolipid metabolism in Fournierella massiliensis (metagenomic species pangenome msp_0350)
Subsystem of Gut microbiome atlas model msp_0350, a genome-scale metabolic model of Fournierella massiliensis (metagenomic species pangenome msp_0350). It holds 15 reactions.
The model file names no subsystems; reactions are grouped by the subsystem or pathway that their identifiers have in BiGG, VMH, KEGG or MetaCyc, so a group may be only a fragment of its pathway.

1. Glycerol:NAD+ oxidoreductase (rxn00762), EC 1.1.1.6
   NADH + H+ + Glycerone => NAD + Glycerol  (cytosol)

2. ATP:glycerol 3-phosphotransferase (rxn00615), EC 2.7.1.30
   ATP + Glycerol => ADP + Glycerol-3-phosphate  (cytosol)

3. acyl-CoA:sn-glycerol-3-phosphate 1-O-acyltransferase (rxn05901), EC 2.3.1.15
   Glycerol-3-phosphate + Acyl-CoA => CoA + 1-Acyl-sn-glycerol 3-phosphate  (cytosol)

4. 1-acylglycerol-3-phosphate O-acyltransferase (rxn06140), EC 2.3.1.51
   1-Acyl-sn-glycerol 3-phosphate + Acyl-CoA => CoA + 1,2-diacyl-sn-glycerol 3-phosphate  (cytosol)

5. Glycerol:NAD+ oxidoreductase (rxn00763), EC 1.1.1.1, 1.1.1.2, 1.1.1.21, 1.1.1.72
   NADH + H+ + D-Glyceraldehyde => NAD + Glycerol  (cytosol)

6. Glycerol:NADP+ oxidoreductase (rxn00765), EC 1.1.1.1, 1.1.1.2, 1.1.1.21, 1.1.1.72
   NADPH + H+ + D-Glyceraldehyde => NADP + Glycerol  (cytosol)

7. D-Glyceraldehyde:NAD+ oxidoreductase (rxn01286), EC 1.2.1.3
   H2O + NAD + D-Glyceraldehyde => NADH + 2 H+ + Glycerate  (cytosol)

8. propane-1,3-diol:NAD+ 1-oxidoreductase (rxn02235), EC 1.1.1.202
   NADH + H+ + 3-Hydroxypropanal => NAD + 1,3-Propanediol  (cytosol)

9. Digalactosyl-diacylglycerol galactohydrolase (rxn11609), EC 3.2.1.22
   H2O + DGDG => Galactose + MGDG  (cytosol)

10. Glycerol-ester acylhydrolase (rxn00983), EC 3.1.1.23, 3.1.1.79
   H2O + Glyceride => Carboxylic acid + H+ + Glycerol  (cytosol)

11. ATP:1,2-diacylglycerol 3-phosphotransferase (rxn06139), EC 2.7.1.107
   ATP + 1,2-Diacyl-sn-glycerol => ADP + 1,2-diacyl-sn-glycerol 3-phosphate  (cytosol)

12. 1,2-Diacyl-sn-glycerol acylhydrolase (rxn06217), EC 3.1.1.3, 3.1.1.79
   H2O + 1,2-Diacyl-sn-glycerol => Carboxylic acid + H+ + Glyceride  (cytosol)

13. UDPglucose:1,2-diacylglycerol 3-D-glucosyltransferase (rxn06219), EC 2.4.1.157
   UDP-glucose + 1,2-Diacyl-sn-glycerol <=> UDP + Glcbeta1->3acyl2Gro  (cytosol)

14. Diglucosyl diacylglycerol synthase (rxn06671), EC 2.4.1.-
   UDP-glucose + Glcbeta1->3acyl2Gro <=> UDP + Diglucosyl-diacylglycerol  (cytosol)

15. Phosphatidylglycerol:membrane-derived-oligosaccharide-D-glucose (rxn06850), EC 2.7.8.20
   Phosphatidylglycerol + Diglucosyl-diacylglycerol <=> 1,2-Diacyl-sn-glycerol + Glycerophosphoglycoglycerolipid  (cytosol)